One subsystem of universal_model_io (krotlkpt/D_glgC_FBA), a genome-scale metabolic model of an organism or community that the file does not name: 7 reactions.
The model file names no subsystems; reactions are grouped by the subsystem or pathway that their identifiers have in BiGG, VMH, KEGG or MetaCyc, so a group may be only a fragment of its pathway.

- ATP C10H12N5O13P3 + CTP C9H12N3O14P3 + GTP C10H12N5O14P3 + H2O + UTP C9H11N2O15P3 -> Ribonucleic acid + ADP C10H12N5O10P2 + Phosphate + Diphosphate in the cytosol. RNA_1, no gene assigned.
- ATP C10H12N5O13P3 + H2O + UDP-N-acetyl-D-glucosamine + UDP-N-acetylmuramoyl-L-alanyl-D-glutamyl-meso-2,6-diaminopimelyl-D-alanyl-D-alanine -> Cross-linked peptidoglycan + ADP C10H12N5O10P2 + D-Alanine + Phosphate + UDP C9H11N2O12P2 in the cytosol. PEPGLYCAN, no gene assigned.
- Cross-linked peptidoglycan + Teichoic acid -> Cell wall in the cytosol. CELLWALL, no gene assigned.
- L-Alanine + L-Arginine + L-Asparagine + L-Aspartate + ATP C10H12N5O13P3 + L-Cysteine + L-Glutamine + L-Glutamate + Glycine + H2O + L-Histidine + L-Isoleucine + L-Leucine + L-Lysine + L-Methionine + L-Phenylalanine + L-Proline + L-Serine + L-Threonine + L-Tryptophan + L-Tyrosine + L-Valine -> Protein + ADP C10H12N5O10P2 + Phosphate in the cytosol. PROTEIN_1, no gene assigned.
- ATP C10H12N5O13P3 + DATP C10H12N5O12P3 + DCTP C9H12N3O13P3 + DGTP C10H12N5O13P3 + DTTP C10H13N2O14P3 + H2O -> Deoxyribonucleic acid + ADP C10H12N5O10P2 + Phosphate + Diphosphate in the cytosol. DNA_1, no gene assigned.
- Diglucosyl-1,2 dimyristoylglycerol + Diglucosyl-1,2 dipalmitoylglycerol + Monoglucosyl-1,2 dimyristoylglycerol + Monoglucosyl-1,2 dipalmitoylglycerol + Myristoylcardiolipin + Myristoyllysylphophatidylglycerol + Palmitoylcardiolipin + Palmitoyllysylphophatidylglycerol + Phosphatidylglycerol dihexadecanoyl + Phosphatidylglycerol dioctadecanoyl + Phosphatidylglycerol ditetradecanoyl + Stearoylcardiolipin + Stearoyllysylphophatidylglycerol -> Lipid in the cytosol. LIPID, no gene assigned.
- Acetyl-CoA + L-Alanine + L-Arginine + L-Aspartate + ATP C10H12N5O13P3 + L-Citrulline + CoA + FAD + Alpha D-glucose + L-Glutamine + L-Glutamate + Glycine + L-Histidine + L-Isoleucine + L-Leucine + L-Lysine + L-Methionine + NAD+ + NADH + NADP+ + NADPH + L-Phenylalanine + Phosphate + L-Proline + L-Serine + L-Threonine + Thymine C5H6N2O2 + L-Valine -> Solute Pools in the cytosol. SOLPOOL, no gene assigned.

Subsystem: Biomass Equation